One subsystem of Path2Models BMID000000141962, a genome-scale metabolic model of Rothia mucilaginosa (strain DY-18): 2 reactions and 1 gene.
The model assigns no subsystems; reactions are grouped by the KEGG pathway of their KEGG reaction, so a group may be only a fragment of its pathway. Arrows are two-way because the pipeline did not curate directions.

1. retinol:NAD+ oxidoreductase, EC 1.1.1.1, 1.1.1.105
   H(+) + NADH(2-) + retinal ⇌ all-trans-retinol + NAD(+)  (intracellular)
   Genes: RMDY18_08320
   KEGG R02124

2. retinol: NADP+ oxidoreductase, EC 1.1.1.-, 1.1.1.105, 1.1.1.300
   H(+) + retinal + NADPH ⇌ all-trans-retinol + NADP(+)  (intracellular)
   Genes: RMDY18_08320
   KEGG R08379

Subsystem: Retinol metabolism